One subsystem of lane122s000540_bin.1.p (franciscozorrilla/soil_auxo), a genome-scale metabolic model of an organism or community that the file does not name: 14 reactions and 20 genes.
The model file names no subsystems; reactions are grouped by the subsystem or pathway that their identifiers have in BiGG, VMH, KEGG or MetaCyc, so a group may be only a fragment of its pathway.

- L-Aspartate 4-semialdehyde + NADP+ + Phosphate <-> 4-Phospho-L-aspartate + H+ + NADPH in the cytosol. Aspartate-semialdehyde dehydrogenase (EC 1.2.1.11), encoded by NODE_64_length_38717_cov_16_009964_22. Rhea 24284, 24285; KEGG R02291; MetaNetX MNXR96039.
- L-Aspartate + ATP <-> 4-Phospho-L-aspartate + ADP in the cytosol. Aspartate kinase (EC 2.7.2.4), encoded by NODE_34_length_68723_cov_15_564519_29. Rhea 23776, 23777; KEGG R00480; MetaNetX MNXR96085.
- L-Allo-threonine + NADP+ <-> L-2-Amino-3-oxobutanoate + H+ + NADPH in the cytosol. L-allo-threonine dehydrogenase (EC 1.1.1.381), encoded by NODE_20_length_99052_cov_15_453882_35 or NODE_9_length_152568_cov_14_830200_57. Rhea 30055, 30056; KEGG R10851; MetaNetX MNXR96121.
- L-Aspartate 4-semialdehyde + Pyruvate -> 2,3-Dihydrodipicolinate + 2 H2O + H+ in the cytosol. Dihydrodipicolinate synthase, encoded by NODE_22_length_97216_cov_16_120693_56 or NODE_56_length_44166_cov_15_693529_11. Rhea 14845, 14846; MetaNetX MNXR125801.
- 2,3-Dihydrodipicolinate + H+ + NADPH -> NADP+ + 2,3,4,5-Tetrahydrodipicolinate in the cytosol. Dihydrodipicolinate reductase (NADPH) (EC 1.3.1.26), encoded by NODE_29_length_85994_cov_15_718950_10. MetaNetX MNXR134418.
- H2O + Succinyl-CoA + 2,3,4,5-Tetrahydrodipicolinate -> CoA + N-Succinyl-2-L-amino-6-oxoheptanedioate in the cytosol. Tetrahydrodipicolinate succinylase (EC 2.3.1.117), encoded by NODE_12_length_142802_cov_15_138988_117. Rhea 17325, 17326; KEGG R04365; MetaNetX MNXR104806.
- 2-Oxoglutarate + N-Succinyl-LL-2,6-diaminoheptanedioate <-> L-Glutamate + N-Succinyl-2-L-amino-6-oxoheptanedioate in the cytosol. Succinyldiaminopimelate transaminase (EC 2.6.1.17), encoded by NODE_111_length_17664_cov_15_077387_4 or NODE_84_length_27354_cov_14_438171_1. Rhea 11960, 11961; KEGG R04475; MetaNetX MNXR104301.
- H2O + N-Succinyl-LL-2,6-diaminoheptanedioate -> LL-2,6-Diaminoheptanedioate + Succinate in the cytosol. Succinyl-diaminopimelate desuccinylase (EC 3.5.1.18), encoded by NODE_12_length_142802_cov_15_138988_119 or NODE_39_length_64117_cov_14_853389_33. Rhea 22608, 22609; KEGG R02734; MetaNetX MNXR104300.
- LL-2,6-Diaminoheptanedioate <-> Meso-2,6-Diaminoheptanedioate in the cytosol. Diaminopimelate epimerase (EC 5.1.1.7), encoded by NODE_10_length_151200_cov_15_114807_122. Rhea 15393, 15394; KEGG R02735; MetaNetX MNXR97143.
- Meso-2,6-Diaminoheptanedioate + H+ -> CO2 + L-Lysine in the cytosol. Diaminopimelate decarboxylase (EC 4.1.1.20), no gene assigned. Rhea 15101, 15102; KEGG R00451; MetaNetX MNXR97141.
- H+ + L-Lysine -> 1,5-Diaminopentane + CO2 in the cytosol. Lysine decarboxylase (EC 4.1.1.18), encoded by NODE_11_length_146204_cov_15_020345_109. Rhea 22352, 22353; KEGG R00462; MetaNetX MNXR101256.
- L-Allo-threonine -> Acetaldehyde + Glycine in the cytosol. L-allo-Threonine Aldolase, encoded by NODE_14_length_134205_cov_15_818606_81 or NODE_3_length_236064_cov_15_138711_142 or NODE_9_length_152568_cov_14_830200_58.
- H2O + O-Phospho-L-homoserine -> Phosphate + L-Threonine in the cytosol. Threonine synthase (EC 4.2.3.1), encoded by NODE_7_length_170295_cov_15_512772_98. Rhea 10840, 10841; KEGG R01466; MetaNetX MNXR104846.
- L-Threonine -> Acetaldehyde + Glycine in the cytosol. Threonine aldolase (EC 4.1.2.48, 4.1.2.5), encoded by NODE_14_length_134205_cov_15_818606_81 or NODE_2_length_257343_cov_15_706751_40 or NODE_33_length_72733_cov_15_366962_42 or NODE_3_length_236064_cov_15_138711_142 or NODE_9_length_152568_cov_14_830200_58. Rhea 19625, 19626; KEGG R00751; MetaNetX MNXR104833.

Subsystem: Threonine and Lysine Metabolism